Biotin metabolism in Proteus penneri ATCC 35198
Subsystem of AGORA 1.03 Proteus penneri ATCC 35198, a genome-scale metabolic model of Proteus penneri ATCC 35198. It holds 6 reactions and 14 genes.

reaction | equation | compartment | EC | gene rule | PMID
AOXSr: 8-amino-7-oxononanoate synthase | L-alanine + H+ + Pimeloyl-CoA ⇌ 8-Amino-7-oxononanoate + CO2 + CoA | cytosol | 2.3.1.47 | g.1703.peg.3308 | -
AMAOTr: adenosylmethionine-8-amino-7-oxononanoate transaminase | 8-Amino-7-oxononanoate + S-Adenosyl-L-methionine ⇌ S-Adenosyl-4-methylthio-2-oxobutanoate + 7,8-Diaminononanoate | cytosol | 2.6.1.62 | g.1703.peg.3807 or g.1703.peg.3658 | -
DBTS: dethiobiotin synthase | ATP + CO2 + 7,8-Diaminononanoate → ADP + Dethiobiotin + 3 H+ + phosphate | cytosol | 6.3.3.3 | g.1703.peg.3810 or g.1703.peg.3656 | -
BTS4: Biotin synthase | S-Adenosyl-L-methionine + Dethiobiotin + Sulfur → Biotin + 5-Deoxyadenosine + H+ + L-methionine | cytosol | 2.8.1.6 | g.1703.peg.3856 or g.1703.peg.3901 | -
BTNCLi: biotin-carboxyl-carrier-protein:carbon-dioxide ligase (ADP-forming) | Holocarboxylase (biotin covalent bound to Lys residue of apoC) + ATP + Bicarbonate → ADP + Carboxybiotin-carboxyl-carrier protein + H+ + phosphate | cytosol | - | g.1703.peg.1551 and unknown gene and g.1703.peg.1175 and (g.1703.peg.1117 or g.1703.peg.1236) | -
BTND1: Biotinidase (Biotin) | Biocytin + H2O → Biotin + L-lysinium(1+) | cytosol | 3.5.1.12 | g.1703.peg.1123 or g.1703.peg.873 or g.1703.peg.532 | -